Nitrogen metabolism in Blautia obeum
Subsystem of 40520.94 (emmamglass/ProbioticsAndWomensHealth), a genome-scale metabolic model of Blautia obeum. It holds 5 reactions and 24 genes.
The model file names no subsystems; reactions are grouped by the subsystem or pathway that their identifiers have in BiGG, VMH, KEGG or MetaCyc, so a group may be only a fragment of its pathway.
The model names genes by KEGG entries, such as tsy:THSYN_08885. These are probably homologs, not this organism's own genes.

- N2 + 8 Reducedferredoxin + 16 H2O + 16 ATP ⇌ 8 Oxidizedferredoxin + H2 + 16 ADP + 16 Phosphate + 2 NH3 + 6 H+ in the cytosol. reduced ferredoxin:dinitrogen oxidoreductase (ATP-hydrolysing) (EC 1.18.6.1), encoded by tsy:THSYN_08885 or mdv:C5Q96_04625 or mig:Metig_1207 or hals:D7D81_06080 or metf:CFE53_03355 or dku:Desku_2205 or mig:Metig_1419 or cad:Curi_c21650 or puf:UFO1_2825 or rob:CK5_16530 or rob:CK5_16610 or taci:TDSAC_1033 or rto:RTO_03610.
- Carbamate + ATP ⇌ ADP + Carbamoylphosphate in the cytosol. ATP:carbamate phosphotransferase (EC 2.7.2.2), encoded by rob:CK5_34090 or haxi:HAALTHF_04080n or rob:CK5_34100 or rob:CK5_30640 or rob:CK5_17270.
- Hydroxylamine + NADH + 2 H+ → H2O + NAD + NH3 in the cytosol. Hydroxylamine Reductase (Nadh) (EC 1.7.1.10, 1.7.99.1), encoded by mew:MSWAN_2151 or rto:RTO_27890 or cle:Clole_1194 or rob:CK5_19310.
- Ethylnitronate + O2 + H+ + FMNH2 ⇌ H2O + FMN + Acetaldehyde + Nitrite in the cytosol. ethylnitronate:oxygen 2-oxidoreductase (nitrite-forming) (EC 1.13.12.16), encoded by rob:CK5_05890.
- Nitrite + 3 NADH + 4 H+ → NH4OH + H2O + 3 NAD in the cytosol. ammonium-hydroxide:NADP+ oxidoreductase (EC 1.7.1.4), encoded by dsy:DSY1991.

Genes: tsy:THSYN_08885, mdv:C5Q96_04625, mig:Metig_1207, hals:D7D81_06080, metf:CFE53_03355, dku:Desku_2205, mig:Metig_1419, cad:Curi_c21650, puf:UFO1_2825, rob:CK5_16530, rob:CK5_16610, taci:TDSAC_1033, rto:RTO_03610, rob:CK5_34090, haxi:HAALTHF_04080n, rob:CK5_34100, rob:CK5_30640, rob:CK5_17270, mew:MSWAN_2151, rto:RTO_27890, cle:Clole_1194, rob:CK5_19310, dsy:DSY1991, rob:CK5_05890